LactisFULLWOGlycolysis (SystemsBioinformatics/ecmtool): Purine and Pyrimidine Biosynthesis
Organism: an organism or community that the file does not name
21 reactions and 26 genes.
The model file names no subsystems; reactions are grouped by the subsystem or pathway that their identifiers have in BiGG, VMH, KEGG or MetaCyc, so a group may be only a fragment of its pathway.

- L-Aspartate + Carbamoyl phosphate → N-Carbamoyl-L-aspartate + H+ + Phosphate in the cytosol. Aspartate carbamoyltransferase (EC 2.1.3.2), encoded by LLMG_RS04560. Rhea 20015, 20014; KEGG R01397; MetaNetX MNXR96080. Closed in the default model.
- (S)-Dihydroorotate + H2O ⇌ N-Carbamoyl-L-aspartate + H+ in the cytosol. Dihydroorotase (EC 3.5.2.3), encoded by LLMG_RS07600. Rhea 24296, 24298; KEGG R01993; MetaNetX MNXR97428. Closed in the default model.
- ATP + L-Glutamine + H2O + UTP → ADP + CTP + L-Glutamate + 2 H+ + Phosphate in the cytosol. CTP synthase (glutamine) (EC 6.3.4.2), encoded by LLMG_RS02375. Rhea 26427, 26429; KEGG R00573; MetaNetX MNXR96945.
- (S)-Dihydroorotate + O2 ⇌ Hydrogen peroxide + Orotate in the cytosol. Dihydoorotic acid dehydrogenase  irreversible (EC 1.3.99.11), encoded by (LLMG_RS05610 and LLMG_RS05615) or LLMG_RS04850. Rhea 15444, 15442; MetaNetX MNXR97426. Closed in the default model.
- Orotidine 5'-phosphate + Diphosphate ⇌ Orotate + 5-Phospho-alpha-D-ribose 1-diphosphate in the cytosol. Orotate phosphoribosyltransferase (EC 2.4.2.10), encoded by LLMG_RS07605. Rhea 10381, 10383; KEGG R01870; MetaNetX MNXR102231.
- L-Glutamine + H2O + 5-Phospho-alpha-D-ribose 1-diphosphate → L-Glutamate + Diphosphate + 5-Phospho-beta-D-ribosylamine in the cytosol. Glutamine phosphoribosyldiphosphate amidotransferase (EC 2.4.2.14), encoded by LLMG_RS04970. Rhea 14905, 14908; KEGG R01072; MetaNetX MNXR100287.
- ATP + Glycine + 5-Phospho-beta-D-ribosylamine → ADP + N1-(5-Phospho-D-ribosyl)glycinamide + H+ + Phosphate in the cytosol. Phosphoribosylglycinamide synthase (EC 6.3.4.13), encoded by LLMG_RS05075. KEGG R04144; MetaNetX MNXR103139.
- 10-Formyltetrahydrofolate + N1-(5-Phospho-D-ribosyl)glycinamide ⇌ N2-Formyl-N1-(5-phospho-D-ribosyl)glycinamide + H+ + 5,6,7,8-Tetrahydrofolate in the cytosol. Phosphoribosylglycinamide formyltransferase (EC 2.1.2.2), encoded by LLMG_RS05025. Rhea 15053, 15054; KEGG R04325; MetaNetX MNXR99623.
- 10-Formyltetrahydrofolate + 5-Amino-1-(5-Phospho-D-ribosyl)imidazole-4-carboxamide ⇌ 5-Formamido-1-(5-phospho-D-ribosyl)imidazole-4-carboxamide + 5,6,7,8-Tetrahydrofolate in the cytosol. Phosphoribosylaminoimidazolecarboxamide formyltransferase (EC 2.1.2.3), encoded by LLMG_RS05055. Rhea 22192, 22193; KEGG R04560; MetaNetX MNXR95639.
- H2O + IMP ⇌ 5-Formamido-1-(5-phospho-D-ribosyl)imidazole-4-carboxamide in the cytosol. IMP cyclohydrolase (EC 2.1.2.3, 3.5.4.10), encoded by LLMG_RS05055. Rhea 18446, 18445; KEGG R01127; MetaNetX MNXR100783.
- H+ + Orotidine 5'-phosphate → CO2 + UMP in the cytosol. Orotidine-5'-phosphate decarboxylase (EC 4.1.1.23), encoded by LLMG_RS05620. Rhea 11597, 11599; KEGG R00965; MetaNetX MNXR102190.
- 5-amino-1-(5-phospho-D-ribosyl)imidazole-4-carboxylate + L-Aspartate + ATP ⇌ (S)-2-[5-Amino-1-(5-phospho-D-ribosyl)imidazole-4-carboxamido]succinate + ADP + H+ + Phosphate in the cytosol. Phosphoribosylaminoimidazolesuccinocarboxamide synthase (EC 6.3.2.6), encoded by LLMG_RS04950. Rhea 22631, 22628; KEGG R04591; MetaNetX MNXR108987.
- (S)-2-[5-Amino-1-(5-phospho-D-ribosyl)imidazole-4-carboxamido]succinate → 5-Amino-1-(5-Phospho-D-ribosyl)imidazole-4-carboxamide + Fumarate in the cytosol. Adenylosuccinate lyase (EC 4.3.2.2), encoded by LLMG_RS04040. Rhea 23920, 23923; KEGG R04559; MetaNetX MNXR108966.
- Alpha-D-Ribose 5-phosphate + Uracil ⇌ H2O + Pseudouridine 5 phosphate in the cytosol. YUMP synthetase, encoded by LLMG_RS02350 or LLMG_RS07220 or llmg_2518 or LLMG_RS01970 or LLMG_RS07670 or LLMG_RS12010 or LLMG_RS06045. MetaNetX MNXR103310.
- Alpha-D-Ribose 5-phosphate + Uracil → H2O + Pseudouridine 5 phosphate in the cytosol. YUMP synthetase, encoded by LLMG_RS02350 or LLMG_RS07220 or llmg_2518 or LLMG_RS01970 or LLMG_RS07670 or LLMG_RS12010 or LLMG_RS06045. MetaNetX MNXR103310.
- N6-(1,2-Dicarboxyethyl)-AMP → AMP + Fumarate in the cytosol. Adenylsuccinate lyase (EC 4.3.2.2), encoded by LLMG_RS04040. Rhea 16854, 16853; KEGG R01083; MetaNetX MNXR95493.
- L-Aspartate + GTP + IMP → N6-(1,2-Dicarboxyethyl)-AMP + GDP + 2 H+ + Phosphate in the cytosol. Adenylosuccinate synthase (EC 6.3.4.4), encoded by LLMG_RS11055. Rhea 15755, 15756; KEGG R01135; MetaNetX MNXR95495.
- DATP + GMP ⇌ DADP + GDP in the cytosol. Guanylate kinase  GMPdATP (EC 2.7.4.8), encoded by LLMG_RS10780. MetaNetX MNXR100145.
- GMP + 2 H+ + NADPH → IMP + NADP+ + Ammonium in the cytosol. GMP reductase (EC 1.7.1.7), encoded by LLMG_RS07130. Rhea 17186, 17188; KEGG R01134; MetaNetX MNXR100382.
- H2O + IMP + NAD+ → H+ + NADH + Xanthosine 5'-phosphate in the cytosol. IMP dehydrogenase (EC 1.1.1.205), encoded by LLMG_RS01210. Rhea 11711, 11710; KEGG R01130; MetaNetX MNXR100830.
- ATP + L-Glutamine + H2O + Xanthosine 5'-phosphate → AMP + L-Glutamate + GMP + 2 H+ + Diphosphate in the cytosol. GMP synthase (EC 6.3.5.2), encoded by LLMG_RS05125. Rhea 11680, 11682; KEGG R01231; MetaNetX MNXR100384.

Genes: LLMG_RS04040, LLMG_RS11055, LLMG_RS05055, LLMG_RS04560, LLMG_RS02375, LLMG_RS05610, LLMG_RS05615, LLMG_RS04850, LLMG_RS07600, LLMG_RS05025, LLMG_RS10780, LLMG_RS04970, LLMG_RS07130, LLMG_RS05125, LLMG_RS01210, LLMG_RS05620, LLMG_RS07605, LLMG_RS05075, LLMG_RS04950, LLMG_RS02350, LLMG_RS07220, llmg_2518, LLMG_RS01970, LLMG_RS07670, LLMG_RS12010, LLMG_RS06045